One subsystem of Parabacteroides_sp__ASF519_SEED_model (gregmedlock/bagm), a genome-scale metabolic model of Parabacteroides sp. ASF519: 4 reactions and 4 genes.
The model file names no subsystems; reactions are grouped by the subsystem or pathway that their identifiers have in BiGG, VMH, KEGG or MetaCyc, so a group may be only a fragment of its pathway.

1. galactarate hydro lyase 5 dehydro 4 deoxy D glucarate forming, EC 4.2.1.42
   D-Mucic acid → H2O + 5-Dehydro-4-deoxy-D-glucarate  (cytosol_0)
   Genes: fig|1235803.3.peg.5406

2. 5-Dehydro-4-deoxy-D-glucarate hydro-lyase (decarboxylating), EC 4.2.1.41
   H+ + 5-Dehydro-4-deoxy-D-glucarate → H2O + CO2 + 2,5-Dioxopentanoate  (cytosol_0)
   Genes: fig|1235803.3.peg.4491

3. rxn07493, EC 2.7.7.-, 2.7.7.69
   Phosphate + H+ + GDP-L-galactose ⇌ GDP + L-Galactose 1-phosphate  (cytosol_0)
   Genes: fig|1235803.3.peg.3487

4. 2-Dehydro-3-deoxy-L-arabinonate hydro-lyase, EC 4.2.1.141, 4.2.1.43
   2-Dehydro-3-deoxy-L-pentonate → H2O + 2,5-Dioxopentanoate  (cytosol_0)
   Genes: fig|1235803.3.peg.4469

Subsystem: Ascorbate and aldarate metabolism